A KEGG organism pathway
Organism: Xanthomonas euvesicatoria pv. citrumelo F1 (Prokaryotes > Bacteria > other Gammaproteobacteria > Xanthomonas) (part 3 of 8)
Projected from a reference pathway through KEGG orthologs, so not all of it need apply to this organism.

Reaction sequence 21:
2. 2-Dehydro-3-deoxy-D-arabino-heptonate 7-phosphate <=> 3-Dehydroquinate. 2-Dehydro-3-deoxy-D-arabino-heptonate 7-phosphate <=> 3-Dehydroquinate + Orthophosphate (R03083, EC 4.2.3.4). Catalysed by 3-dehydroquinate synthase: aroB (XACM_2946).
3. 3-Dehydroquinate <=> 3-Dehydroshikimate. 3-Dehydroquinate <=> 3-Dehydroshikimate + H2O (R03084, EC 4.2.1.10). Catalysed by 3-dehydroquinate dehydratase I: XACM_4073; 3-dehydroquinate dehydratase II: XACM_0526.
4. 3-Dehydroshikimate <=> Shikimate. Shikimate + NADP+ <=> 3-Dehydroshikimate + NADPH + H+ (R02413, EC 1.1.1.25). Catalysed by shikimate dehydrogenase: aroE (XACM_3904).
5. Shikimate <=> Shikimate 3-phosphate. ATP + Shikimate <=> ADP + Shikimate 3-phosphate (R02412, EC 2.7.1.71). Catalysed by shikimate kinase: aroK (XACM_2945).
6. Shikimate 3-phosphate <=> 5-O-(1-Carboxyvinyl)-3-phosphoshikimate. Phosphoenolpyruvate + Shikimate 3-phosphate <=> Orthophosphate + 5-O-(1-Carboxyvinyl)-3-phosphoshikimate (R03460, EC 2.5.1.19). Catalysed by 3-phosphoshikimate 1-carboxyvinyltransferase: aroA (XACM_1620).
7. 5-O-(1-Carboxyvinyl)-3-phosphoshikimate <=> Chorismate. 5-O-(1-Carboxyvinyl)-3-phosphoshikimate <=> Chorismate + Orthophosphate (R01714, EC 4.2.3.5). Catalysed by chorismate synthase: aroC (XACM_2666).

Reaction sequence 22:
1. D-Fructose 6-phosphate <=> D-Glucosamine 6-phosphate. L-Glutamine + D-Fructose 6-phosphate <=> L-Glutamate + D-Glucosamine 6-phosphate (R00768, EC 2.6.1.16). Catalysed by glutamine---fructose-6-phosphate transaminase (isomerizing): glmS (XACM_0714), glmS (XACM_3531).
2. D-Glucosamine 6-phosphate <=> alpha-D-Glucosamine 1-phosphate. alpha-D-Glucosamine 1-phosphate <=> D-Glucosamine 6-phosphate (R02060, EC 5.4.2.10). Catalysed by phosphoglucosamine mutase: glmM (XACM_2654).
3. alpha-D-Glucosamine 1-phosphate <=> N-Acetyl-alpha-D-glucosamine 1-phosphate. Acetyl-CoA + alpha-D-Glucosamine 1-phosphate <=> CoA + N-Acetyl-alpha-D-glucosamine 1-phosphate (R05332, EC 2.3.1.157). Catalysed by bifunctional UDP-N-acetylglucosamine pyrophosphorylase / glucosamine-1-phosphate N-acetyltransferase: glmU (XACM_3539).
4. N-Acetyl-alpha-D-glucosamine 1-phosphate <=> UDP-N-acetyl-alpha-D-glucosamine. UTP + N-Acetyl-alpha-D-glucosamine 1-phosphate <=> Diphosphate + UDP-N-acetyl-alpha-D-glucosamine (R00416, EC 2.7.7.23). Catalysed by bifunctional UDP-N-acetylglucosamine pyrophosphorylase / glucosamine-1-phosphate N-acetyltransferase: glmU.
5. UDP-N-acetyl-alpha-D-glucosamine <=> UDP-N-acetyl-3-(1-carboxyvinyl)-D-glucosamine. Phosphoenolpyruvate + UDP-N-acetyl-alpha-D-glucosamine <=> UDP-N-acetyl-3-(1-carboxyvinyl)-D-glucosamine + Orthophosphate (R00660, EC 2.5.1.7). Catalysed by UDP-N-acetylglucosamine 1-carboxyvinyltransferase: murA (XACM_2897).
6. UDP-N-acetyl-3-(1-carboxyvinyl)-D-glucosamine <=> UDP-N-acetylmuramate. UDP-N-acetylmuramate + NAD+ <=> UDP-N-acetyl-3-(1-carboxyvinyl)-D-glucosamine + NADH + H+ (R03191, EC 1.3.1.98). Catalysed by UDP-N-acetylmuramate dehydrogenase: murB (XACM_1827). Alternatively: UDP-N-acetylmuramate + NADP+ <=> UDP-N-acetyl-3-(1-carboxyvinyl)-D-glucosamine + NADPH + H+ (R03192, EC 1.3.1.98). Catalysed by UDP-N-acetylmuramate dehydrogenase: murB.

Reaction sequence 23:
1. Chorismate <=> Anthranilate. Chorismate + Ammonia <=> Anthranilate + Pyruvate + H2O (R00985, EC 4.1.3.27). Catalysed by anthranilate synthase component I: trpE (XACM_0468); anthranilate synthase component II: trpG (XACM_0471). Alternatively: Chorismate + L-Glutamine <=> Anthranilate + Pyruvate + L-Glutamate (R00986, EC 4.1.3.27). Catalysed by anthranilate synthase component I: trpE; anthranilate synthase component II: trpG.
2. Anthranilate <=> N-(5-Phospho-D-ribosyl)anthranilate. N-(5-Phospho-D-ribosyl)anthranilate + Diphosphate <=> Anthranilate + 5-Phospho-alpha-D-ribose 1-diphosphate (R01073, EC 2.4.2.18). Catalysed by anthranilate phosphoribosyltransferase: trpD (XACM_0473).
3. N-(5-Phospho-D-ribosyl)anthranilate <=> 1-(2-Carboxyphenylamino)-1-deoxy-D-ribulose 5-phosphate (R03509, EC 5.3.1.24). Catalysed by phosphoribosylanthranilate isomerase: trpF (XACM_2660).
4. 1-(2-Carboxyphenylamino)-1-deoxy-D-ribulose 5-phosphate <=> Indoleglycerol phosphate. 1-(2-Carboxyphenylamino)-1-deoxy-D-ribulose 5-phosphate <=> Indoleglycerol phosphate + CO2 + H2O (R03508, EC 4.1.1.48). Catalysed by indole-3-glycerol phosphate synthase: trpC (XACM_0474).
5. Indoleglycerol phosphate <=> L-Tryptophan. L-Serine + Indoleglycerol phosphate <=> L-Tryptophan + D-Glyceraldehyde 3-phosphate + H2O (R02722, EC 4.2.1.20). Catalysed by tryptophan synthase alpha chain: trpA (XACM_2656); tryptophan synthase beta chain: trpB (XACM_2658).

Reaction sequence 24:
1. Acetyl-CoA + Oxaloacetate <=> Citrate. Reaction R00351 (gltA, XACM_1104), as in step 1 of reaction sequence 3.
2. Citrate <=> cis-Aconitate. Reaction R01325 (acnB, acnA), as in step 2 of reaction sequence 3.
3. cis-Aconitate <=> Isocitrate. Reaction R01900 (acnB, acnA), as in step 2 of reaction sequence 3.
4. Isocitrate <=> Glyoxylate. Isocitrate <=> Succinate + Glyoxylate (R00479, EC 4.1.3.1). Catalysed by isocitrate/methylisocitrate lyase: aceA.
5. Acetyl-CoA + Glyoxylate <=> (S)-Malate. (S)-Malate + CoA <=> Acetyl-CoA + H2O + Glyoxylate (R00472, EC 2.3.3.9). Catalysed by malate synthase: XACM_0242.
6. (S)-Malate <=> Oxaloacetate. Reaction R00342 (mdh), as in step 10 of reaction sequence 3.

Reaction sequence 25:
1. L-Aspartate <=> 4-Phospho-L-aspartate. Reaction R00480 (thrA, lysA), as in step 1 of reaction sequence 10.
2. 4-Phospho-L-aspartate <=> L-Aspartate 4-semialdehyde. Reaction R02291 (asd), as in step 2 of reaction sequence 10.
3. L-Aspartate 4-semialdehyde <=> L-Homoserine. L-Homoserine + NAD+ <=> L-Aspartate 4-semialdehyde + NADH + H+ (R01773, EC 1.1.1.3). Catalysed by homoserine dehydrogenase: metL (XACM_2960); bifunctional aspartokinase / homoserine dehydrogenase 1: thrA. Alternatively: L-Homoserine + NADP+ <=> L-Aspartate 4-semialdehyde + NADPH + H+ (R01775, EC 1.1.1.3). Catalysed by homoserine dehydrogenase: metL; bifunctional aspartokinase / homoserine dehydrogenase 1: thrA.
4. L-Homoserine <=> O-Phospho-L-homoserine. ATP + L-Homoserine <=> ADP + O-Phospho-L-homoserine (R01771, EC 2.7.1.39). Catalysed by homoserine kinase: thrB (XACM_1847).
5. O-Phospho-L-homoserine <=> L-Threonine. O-Phospho-L-homoserine + H2O <=> L-Threonine + Orthophosphate (R01466, EC 4.2.3.1). Catalysed by threonine synthase: thrC (XACM_1849).

Reaction sequence 26:
1. UDP <=> dUDP. Reaction R02018 (nrdA, nrdF), as in step 7 of reaction sequence 16.
2. dUDP <=> dUTP. Reaction R02331 (ndk), as in step 8 of reaction sequence 16.
3. dUTP <=> dUMP. dUTP + H2O <=> dUMP + Diphosphate (R02100, EC 3.6.1.23). Catalysed by dUTP diphosphatase: dut (XACM_3807).
4. dUMP <=> dTMP. dUMP + 5,10-Methylenetetrahydrofolate <=> Dihydrofolate + dTMP (R02101, EC 2.1.1.45). Catalysed by thymidylate synthase: thyA (XACM_0840).
5. dTMP <=> dTDP. ATP + dTMP <=> ADP + dTDP (R02094, EC 2.7.4.9). Catalysed by dTMP kinase: tmk (XACM_3883).
6. dTDP <=> dTTP. ATP + dTDP <=> ADP + dTTP (R02093, EC 2.7.4.6). Catalysed by nucleoside-diphosphate kinase: ndk.

Reaction sequence 27 (genes listed for only part of it):
1. AMP <=> IMP. Reaction R00181. No gene is listed for this step.
2. IMP <=> Inosine. IMP + H2O <=> Inosine + Orthophosphate (R01126, EC 3.1.3.5). Catalysed by 5'-nucleotidase: XACM_1566; 5'/3'-nucleotidase: surE (XACM_1746).
3. From the substrate of step 1: AMP <=> Adenosine. AMP + H2O <=> Adenosine + Orthophosphate (R00183, EC 3.1.3.5). Catalysed by 5'-nucleotidase: XACM_1566; 5'/3'-nucleotidase: surE.
4. Adenosine <=> Inosine. Adenosine + H2O <=> Inosine + Ammonia (R01560, EC 3.5.4.4). Catalysed by adenosine deaminase: add (XACM_0293); purine-nucleoside/S-methyl-5'-thioadenosine phosphorylase / adenosine deaminase: XACM_3126.
5. Inosine <=> Hypoxanthine. Inosine + Orthophosphate <=> Hypoxanthine + alpha-D-Ribose 1-phosphate (R01863, EC 2.4.2.1). Catalysed by purine-nucleoside/S-methyl-5'-thioadenosine phosphorylase / adenosine deaminase: XACM_3126.
6. Hypoxanthine <=> Xanthine. Hypoxanthine + NAD+ + H2O <=> Xanthine + NADH + H+ (R01768, EC 1.17.1.4). Catalysed by xanthine dehydrogenase YagR molybdenum-binding subunit: XACM_1157, XACM_2832; xanthine dehydrogenase YagS FAD-binding subunit: XACM_1158, XACM_2833; xanthine dehydrogenase YagT iron-sulfur-binding subunit: XACM_1159, XACM_2834.
7. Xanthine <=> Urate. Xanthine + NAD+ + H2O <=> Urate + NADH + H+ (R02103, EC 1.17.1.4). Catalysed by xanthine dehydrogenase YagR molybdenum-binding subunit: XACM_1157, XACM_2832; xanthine dehydrogenase YagS FAD-binding subunit: XACM_1158, XACM_2833; xanthine dehydrogenase YagT iron-sulfur-binding subunit: XACM_1159, XACM_2834.

Reaction sequence 28:
1. IMP <=> Xanthosine 5'-phosphate. IMP + NAD+ + H2O <=> Xanthosine 5'-phosphate + NADH + H+ (R01130, EC 1.1.1.205). Catalysed by IMP dehydrogenase: guaB (XACM_2296).
2. Xanthosine 5'-phosphate <=> GMP. ATP + Xanthosine 5'-phosphate + Ammonia <=> AMP + Diphosphate + GMP (R01230, EC 6.3.5.2). Catalysed by GMP synthase (glutamine-hydrolysing): guaA (XACM_2295), guaA (XACM_4087). Alternatively: ATP + Xanthosine 5'-phosphate + L-Glutamine + H2O <=> AMP + Diphosphate + GMP + L-Glutamate (R01231, EC 6.3.5.2). Catalysed by GMP synthase (glutamine-hydrolysing): guaA.
3. GMP <=> GDP. ATP + GMP <=> ADP + GDP (R00332, EC 2.7.4.8). Catalysed by guanylate kinase: gmk (XACM_3283).
4. GDP <=> GTP. ATP + GDP <=> ADP + GTP (R00330, EC 2.7.4.6). Catalysed by nucleoside-diphosphate kinase: ndk.

Reaction sequence 29:
1. UMP <=> UDP. ATP + UMP <=> ADP + UDP (R00158, EC 2.7.4.22). Catalysed by uridylate kinase: pyrH (XACM_1407).
2. UDP <=> UTP. ATP + UDP <=> ADP + UTP (R00156, EC 2.7.4.6). Catalysed by nucleoside-diphosphate kinase: ndk.
3. UTP <=> CTP. ATP + UTP + Ammonia <=> ADP + Orthophosphate + CTP (R00571, EC 6.3.4.2). Catalysed by CTP synthase: pyrG (XACM_1737). Alternatively: ATP + UTP + L-Glutamine + H2O <=> ADP + Orthophosphate + CTP + L-Glutamate (R00573, EC 6.3.4.2). Catalysed by CTP synthase: pyrG.
4. CTP <=> CDP. ATP + CDP <=> ADP + CTP (R00570, EC 2.7.4.6). Catalysed by nucleoside-diphosphate kinase: ndk.

Reaction sequence 30:
1. D-Glucuronate <=> D-Fructuronate (R01482, EC 5.3.1.12). Catalysed by glucuronate isomerase: hrmI (XACM_4124).
2. D-Fructuronate <=> D-Mannonate. D-Mannonate + NAD+ <=> D-Fructuronate + NADH + H+ (R02454, EC 1.1.1.57). Catalysed by fructuronate reductase: mtlD (XACM_4106).
3. D-Mannonate <=> 2-Dehydro-3-deoxy-D-gluconate. D-Mannonate <=> 2-Dehydro-3-deoxy-D-gluconate + H2O (R05606, EC 4.2.1.8). Catalysed by mannonate dehydratase: rspA (XACM_4103).
4. 2-Dehydro-3-deoxy-D-gluconate <=> 2-Dehydro-3-deoxy-6-phospho-D-gluconate. ATP + 2-Dehydro-3-deoxy-D-gluconate <=> ADP + 2-Dehydro-3-deoxy-6-phospho-D-gluconate (R01541, EC 2.7.1.45). Catalysed by 2-dehydro-3-deoxygluconokinase: kdgK (XACM_0120).
5. 2-Dehydro-3-deoxy-6-phospho-D-gluconate <=> Pyruvate + D-Glyceraldehyde 3-phosphate. 2-Dehydro-3-deoxy-6-phospho-D-gluconate <=> D-Glyceraldehyde 3-phosphate + Pyruvate (R05605, EC 4.1.2.14). Catalysed by 2-dehydro-3-deoxyphosphogluconate aldolase / (4S)-4-hydroxy-2-oxoglutarate aldolase: alkH (XACM_2174).

Reaction sequence 31:
1. L-Tyrosine <=> 3-(4-Hydroxyphenyl)pyruvate. L-Tyrosine + 2-Oxoglutarate <=> 3-(4-Hydroxyphenyl)pyruvate + L-Glutamate (R00734, EC 2.6.1.57, 2.6.1.9). Catalysed by histidinol-phosphate aminotransferase: hisC, hisC3; aromatic-amino-acid transaminase: tyrB.
2. 3-(4-Hydroxyphenyl)pyruvate <=> Homogentisate. 3-(4-Hydroxyphenyl)pyruvate + Oxygen <=> Homogentisate + CO2 (R02521, EC 1.13.11.27). Catalysed by 4-hydroxyphenylpyruvate dioxygenase: XACM_0445.
3. Homogentisate <=> 4-Maleylacetoacetate. Homogentisate + Oxygen <=> 4-Maleylacetoacetate (R02519, EC 1.13.11.5). Catalysed by homogentisate 1,2-dioxygenase: hmgA (XACM_0447).
4. 4-Maleylacetoacetate <=> 4-Fumarylacetoacetate (R03181, EC 5.2.1.2). Catalysed by maleylacetoacetate isomerase: XACM_3508.
5. 4-Fumarylacetoacetate <=> Acetoacetate + Fumarate. Acetoacetate + Fumarate <=> 4-Fumarylacetoacetate + H2O (R01364, EC 3.7.1.2). Catalysed by fumarylacetoacetate (FAA) hydrolase: uptA (XACM_3509).

Reaction sequence 32:
1. L-Histidine <=> Urocanate. L-Histidine <=> Urocanate + Ammonia (R01168, EC 4.3.1.3). Catalysed by histidine ammonia-lyase: hutH (XACM_1608).
2. Urocanate <=> 4-Imidazolone-5-propanoate. 4-Imidazolone-5-propanoate <=> Urocanate + H2O (R02914, EC 4.2.1.49). Catalysed by urocanate hydratase: hutU (XACM_1606).
3. 4-Imidazolone-5-propanoate <=> N-Formimino-L-glutamate. 4-Imidazolone-5-propanoate + H2O <=> N-Formimino-L-glutamate (R02288, EC 3.5.2.7). Catalysed by imidazolonepropionase: hutI (XACM_1609).
4. N-Formimino-L-glutamate <=> N-Formyl-L-glutamate. N-Formimino-L-glutamate + H2O <=> N-Formyl-L-glutamate + Ammonia (R02286, EC 3.5.3.13). Catalysed by formimidoylglutamate deiminase: XACM_1610.
5. N-Formyl-L-glutamate <=> L-Glutamate. N-Formyl-L-glutamate + H2O <=> Formate + L-Glutamate (R00525, EC 3.5.1.68). Catalysed by N-formylglutamate deformylase: hutG (XACM_1607).

Reaction sequence 33:
1. L-Valine <=> 3-Methyl-2-oxobutanoic acid. Reaction R01214 (ilvE), as in step 5 of reaction sequence 7.
2. 3-Methyl-2-oxobutanoic acid <=> 2-Dehydropantoate. 5,10-Methylenetetrahydrofolate + 3-Methyl-2-oxobutanoic acid + H2O <=> Tetrahydrofolate + 2-Dehydropantoate (R01226, EC 2.1.2.11). Catalysed by 3-methyl-2-oxobutanoate hydroxymethyltransferase: panB (XACM_1809).
3. 2-Dehydropantoate <=> (R)-Pantoate. (R)-Pantoate + NADP+ <=> 2-Dehydropantoate + NADPH + H+ (R02472, EC 1.1.1.169). Catalysed by 2-dehydropantoate 2-reductase: XACM_3931.
4. New starting compound: L-Aspartate <=> beta-Alanine. L-Aspartate <=> beta-Alanine + CO2 (R00489, EC 4.1.1.11). Catalysed by aspartate 1-decarboxylase: panD (XACM_1811).
5. (R)-Pantoate + beta-Alanine <=> Pantothenate. ATP + (R)-Pantoate + beta-Alanine <=> AMP + Diphosphate + Pantothenate (R02473, EC 6.3.2.1). Catalysed by pantoate--beta-alanine ligase: panC (XACM_1810).

Reaction sequence 34:
1. Pantothenate <=> D-4'-Phosphopantothenate. ATP + Pantothenate <=> ADP + D-4'-Phosphopantothenate (R03018, EC 2.7.1.33). Catalysed by type III pantothenate kinase: XACM_3886.
2. D-4'-Phosphopantothenate <=> (R)-4'-Phosphopantothenoyl-L-cysteine. CTP + D-4'-Phosphopantothenate + L-Cysteine <=> CMP + Diphosphate + (R)-4'-Phosphopantothenoyl-L-cysteine (R04231, EC 6.3.2.5). Catalysed by phosphopantothenoylcysteine decarboxylase / phosphopantothenate---cysteine ligase: dfp (XACM_3808).
3. (R)-4'-Phosphopantothenoyl-L-cysteine <=> Pantetheine 4'-phosphate. (R)-4'-Phosphopantothenoyl-L-cysteine <=> Pantetheine 4'-phosphate + CO2 (R03269, EC 4.1.1.36). Catalysed by phosphopantothenoylcysteine decarboxylase / phosphopantothenate---cysteine ligase: dfp.
4. Pantetheine 4'-phosphate <=> Dephospho-CoA. ATP + Pantetheine 4'-phosphate <=> Diphosphate + Dephospho-CoA (R03035, EC 2.7.7.3). Catalysed by pantetheine-phosphate adenylyltransferase: coaD (XACM_2506).
5. Dephospho-CoA <=> CoA. ATP + Dephospho-CoA <=> ADP + CoA (R00130, EC 2.7.1.24). Catalysed by dephospho-CoA kinase: coaE (XACM_3141).

Reaction sequence 35:
1. Pimeloyl-[acyl-carrier protein] <=> 8-Amino-7-oxononanoate. Pimeloyl-[acyl-carrier protein] + L-Alanine <=> 8-Amino-7-oxononanoate + Acyl-carrier protein + CO2 (R10124, EC 2.3.1.47). Catalysed by 8-amino-7-oxononanoate synthase: bioF (XACM_0376).
2. New starting compound: Pimeloyl-CoA <=> 8-Amino-7-oxononanoate. Pimeloyl-CoA + L-Alanine <=> 8-Amino-7-oxononanoate + CoA + CO2 (R03210, EC 2.3.1.47). Catalysed by 8-amino-7-oxononanoate synthase: bioF.
3. 8-Amino-7-oxononanoate <=> 7,8-Diaminononanoate. S-Adenosyl-L-methionine + 8-Amino-7-oxononanoate <=> S-Adenosyl-4-methylthio-2-oxobutanoate + 7,8-Diaminononanoate (R03231, EC 2.6.1.62). Catalysed by adenosylmethionine---8-amino-7-oxononanoate aminotransferase: XACM_2988.
4. 7,8-Diaminononanoate <=> Dethiobiotin. ATP + 7,8-Diaminononanoate + CO2 <=> ADP + Orthophosphate + Dethiobiotin (R03182, EC 6.3.3.3). Catalysed by dethiobiotin synthetase: bioD (XACM_3513).
5. Dethiobiotin <=> Biotin. Dethiobiotin + Sulfur donor + 2 S-Adenosyl-L-methionine + 2 e- + 2 H+ <=> Biotin + 2 L-Methionine + 2 5'-Deoxyadenosine (R01078, EC 2.8.1.6). Catalysed by biotin synthase: bioB (XACM_0377).

Reaction sequence 36:
1. D-Galactonate <=> 2-Dehydro-3-deoxy-D-galactonate. D-Galactonate <=> 2-Dehydro-3-deoxy-D-galactonate + H2O (R03033, EC 4.2.1.6). Catalysed by galactonate dehydratase: dgoD (XACM_1787).
2. 2-Dehydro-3-deoxy-D-galactonate <=> 2-Dehydro-3-deoxy-6-phospho-D-galactonate. ATP + 2-Dehydro-3-deoxy-D-galactonate <=> ADP + 2-Dehydro-3-deoxy-6-phospho-D-galactonate (R03387, EC 2.7.1.58). Catalysed by 2-dehydro-3-deoxygalactonokinase: XACM_1785.
3. 2-Dehydro-3-deoxy-6-phospho-D-galactonate <=> D-Glyceraldehyde 3-phosphate. 2-Dehydro-3-deoxy-6-phospho-D-galactonate <=> Pyruvate + D-Glyceraldehyde 3-phosphate (R01064, EC 4.1.2.21). Catalysed by 2-dehydro-3-deoxyphosphogalactonate aldolase: dgoA (XACM_1788).
4. D-Glyceraldehyde 3-phosphate <=> 3-Phospho-D-glyceroyl phosphate. Reaction R01061 (gapA), as in step 6 of reaction sequence 9.
5. 3-Phospho-D-glyceroyl phosphate <=> 3-Phospho-D-glycerate. Reaction R01512 (pgk), as in step 7 of reaction sequence 9.

Reaction sequence 37:
1. GTP <=> (8S)-3',8-Cyclo-7,8-dihydroguanosine 5'-triphosphate. GTP + S-Adenosyl-L-methionine + Reduced acceptor <=> (8S)-3',8-Cyclo-7,8-dihydroguanosine 5'-triphosphate + 5'-Deoxyadenosine + L-Methionine + Acceptor (R09394, EC 4.1.99.22). Catalysed by GTP 3',8-cyclase: moaA (XACM_1055).
2. (8S)-3',8-Cyclo-7,8-dihydroguanosine 5'-triphosphate <=> Precursor Z. (8S)-3',8-Cyclo-7,8-dihydroguanosine 5'-triphosphate + H2O <=> Precursor Z + Diphosphate (R11372, EC 4.6.1.17). Catalysed by cyclic pyranopterin monophosphate synthase: moaC (XACM_1057).
3. Precursor Z <=> Molybdopterin. Precursor Z + 2 Thiocarboxy-[sulfur-carrier protein] <=> Molybdopterin + 2 Sulfur-carrier protein (R09395, EC 2.8.1.12). Catalysed by molybdopterin synthase catalytic subunit: moaE (XACM_1059).
4. Molybdopterin <=> Adenylated molybdopterin. ATP + Molybdopterin <=> Diphosphate + Adenylated molybdopterin (R09726, EC 2.7.7.75). Catalysed by molybdopterin adenylyltransferase: moaB (XACM_0921).
5. Adenylated molybdopterin <=> Molybdoenzyme molybdenum cofactor. Adenylated molybdopterin + Molybdate <=> Molybdoenzyme molybdenum cofactor + AMP + H2O (R09735, EC 2.10.1.1). Catalysed by molybdopterin molybdotransferase: moeA (XACM_2049), moeA2 (XACM_2061).

Reaction sequence 38:
1. D-Fructose 6-phosphate <=> D-Mannose 6-phosphate. D-Mannose 6-phosphate <=> D-Fructose 6-phosphate (R00772, EC 5.3.1.8). Catalysed by mannose-1-phosphate guanylyltransferase / mannose-6-phosphate isomerase: xanB (XACM_3475).
2. D-Mannose 6-phosphate <=> D-Mannose 1-phosphate (R01818, EC 5.4.2.8). Catalysed by phosphomannomutase / phosphoglucomutase: xanA (XACM_3474), manB (XACM_3806).
3. D-Mannose 1-phosphate <=> GDP-mannose. GTP + D-Mannose 1-phosphate <=> Diphosphate + GDP-mannose (R00885, EC 2.7.7.13). Catalysed by mannose-1-phosphate guanylyltransferase / mannose-6-phosphate isomerase: xanB.
4. GDP-mannose <=> GDP-4-dehydro-6-deoxy-D-mannose. GDP-mannose <=> GDP-4-dehydro-6-deoxy-D-mannose + H2O (R00888, EC 4.2.1.47). Catalysed by GDPmannose 4,6-dehydratase: XACM_3492.
5. GDP-4-dehydro-6-deoxy-D-mannose <=> GDP-4-amino-4,6-dideoxy-alpha-D-mannose. GDP-4-amino-4,6-dideoxy-alpha-D-mannose + 2-Oxoglutarate <=> GDP-4-dehydro-6-deoxy-D-mannose + L-Glutamate (R10460, EC 2.6.1.102). Catalysed by perosamine synthetase: XACM_3496.

Reaction sequence 39:
1. L-Methionine <=> S-Adenosyl-L-methionine. Reaction R00177 (metK), as in step 1 of reaction sequence 14.
2. S-Adenosyl-L-methionine <=> S-Adenosyl-L-homocysteine. S-Adenosyl-L-methionine + DNA cytosine <=> S-Adenosyl-L-homocysteine + 5-Methylcytosine in DNA (R04858, EC 2.1.1.37). Catalysed by DNA (cytosine-5)-methyltransferase 1: XACM_0568.
3. S-Adenosyl-L-homocysteine <=> L-Homocysteine. S-Adenosyl-L-homocysteine + H2O <=> Adenosine + L-Homocysteine (R00192, EC 3.13.2.1). Catalysed by adenosylhomocysteinase: sahH (XACM_0800).
4. L-Serine + L-Homocysteine <=> L-Cystathionine. L-Serine + L-Homocysteine <=> L-Cystathionine + H2O (R01290, EC 4.2.1.22). Catalysed by cystathionine beta-synthase: XACM_3503.

Reaction sequence 40:
1. IMP <=> N6-(1,2-Dicarboxyethyl)-AMP. GTP + IMP + L-Aspartate <=> GDP + Orthophosphate + N6-(1,2-Dicarboxyethyl)-AMP (R01135, EC 6.3.4.4). Catalysed by adenylosuccinate synthase: purA (XACM_1124).
2. N6-(1,2-Dicarboxyethyl)-AMP <=> AMP. N6-(1,2-Dicarboxyethyl)-AMP <=> Fumarate + AMP (R01083, EC 4.3.2.2). Catalysed by adenylosuccinate lyase: purB.
3. AMP <=> ADP. ATP + AMP <=> 2 ADP (R00127, EC 2.7.4.3). Catalysed by adenylate kinase: adk (XACM_3326).
4. ADP <=> ATP. ATP + NDP <=> ADP + Nucleoside triphosphate (R00331, EC 2.7.4.6). Catalysed by nucleoside-diphosphate kinase: ndk.

Reaction sequence 41:
1. D-Ribulose 5-phosphate <=> D-Arabinose 5-phosphate. D-Arabinose 5-phosphate <=> D-Ribulose 5-phosphate (R01530, EC 5.3.1.13). Catalysed by arabinose-5-phosphate isomerase: XACM_2899.
2. D-Arabinose 5-phosphate <=> 3-Deoxy-D-manno-octulosonate 8-phosphate. 3-Deoxy-D-manno-octulosonate 8-phosphate + Orthophosphate <=> Phosphoenolpyruvate + D-Arabinose 5-phosphate + H2O (R03254, EC 2.5.1.55). Catalysed by 2-dehydro-3-deoxyphosphooctonate aldolase (KDO 8-P synthase): kdsA (XACM_1738).
3. 3-Deoxy-D-manno-octulosonate 8-phosphate <=> 3-Deoxy-D-manno-octulosonate. 3-Deoxy-D-manno-octulosonate 8-phosphate + H2O <=> 3-Deoxy-D-manno-octulosonate + Orthophosphate (R03350, EC 3.1.3.45). Catalysed by 3-deoxy-D-manno-octulosonate 8-phosphate phosphatase (KDO 8-P phosphatase): XACM_2900.
4. 3-Deoxy-D-manno-octulosonate <=> CMP-3-deoxy-D-manno-octulosonate. CTP + 3-Deoxy-D-manno-octulosonate <=> Diphosphate + CMP-3-deoxy-D-manno-octulosonate (R03351, EC 2.7.7.38). Catalysed by 3-deoxy-manno-octulosonate cytidylyltransferase (CMP-KDO synthetase): kdsB1 (XACM_1980), kdsB2 (XACM_2197).

Reaction sequence 42:
1. Sulfate <=> Adenylyl sulfate. ATP + Sulfate <=> Diphosphate + Adenylyl sulfate (R00529, EC 2.7.7.4). Catalysed by bifunctional enzyme CysN/CysC: cysN (XACM_3217); sulfate adenylyltransferase subunit 2: cysD (XACM_3218).
2. Adenylyl sulfate <=> 3'-Phosphoadenylyl sulfate. ATP + Adenylyl sulfate <=> ADP + 3'-Phosphoadenylyl sulfate (R00509, EC 2.7.1.25). Catalysed by bifunctional enzyme CysN/CysC: cysN.
3. 3'-Phosphoadenylyl sulfate <=> Sulfite. Thioredoxin + 3'-Phosphoadenylyl sulfate <=> Thioredoxin disulfide + Sulfite + Adenosine 3',5'-bisphosphate (R02021, EC 1.8.4.8). Catalysed by phosphoadenosine phosphosulfate reductase: cysH (XACM_3221).
4. Sulfite <=> Hydrogen sulfide. Hydrogen sulfide + 3 NADP+ + 3 H2O <=> Sulfite + 3 NADPH + 3 H+ (R00858, EC 1.8.1.2). Catalysed by sulfite reductase (NADPH) flavoprotein alpha-component: XACM_2879, cysJ (XACM_3219), XACM_3906; sulfite reductase (NADPH) hemoprotein beta-component: cysI (XACM_3220).

Reaction sequence 43:
1. Glycine + Lipoylprotein <=> [Protein]-S8-aminomethyldihydrolipoyllysine + CO2 (R03425, EC 1.4.4.2). Catalysed by glycine cleavage system P protein (glycine dehydrogenase): gcvP (XACM_1185).
2. [Protein]-S8-aminomethyldihydrolipoyllysine + Tetrahydrofolate <=> Dihydrolipoylprotein + 5,10-Methylenetetrahydrofolate + Ammonia (R04125, EC 2.1.2.10). Catalysed by glycine cleavage system T protein (aminomethyltransferase): gcvT (XACM_2981).
3. Dihydrolipoylprotein <=> Lipoylprotein. Dihydrolipoylprotein + NAD+ <=> Lipoylprotein + NADH + H+ (R03815, EC 1.8.1.4). Catalysed by dihydrolipoyl dehydrogenase: ldp, lpdA.
4. From the substrate of step 2: Glycine + Tetrahydrofolate <=> Ammonia + 5,10-Methylenetetrahydrofolate. Glycine + Tetrahydrofolate + NAD+ <=> 5,10-Methylenetetrahydrofolate + Ammonia + CO2 + NADH + H+ (R01221, EC 1.4.1.27). Catalysed by glycine cleavage system P protein (glycine dehydrogenase): gcvP; dihydrolipoyl dehydrogenase: ldp, lpdA; glycine cleavage system T protein (aminomethyltransferase): gcvT; glycine cleavage system H protein: gcvH (XACM_2980).

Reaction sequence 44:
1. 3-Methyl-2-oxobutanoic acid + Acetyl-CoA <=> alpha-Isopropylmalate. alpha-Isopropylmalate + CoA <=> Acetyl-CoA + 3-Methyl-2-oxobutanoic acid + H2O (R01213, EC 2.3.3.13). Catalysed by 2-isopropylmalate synthase: leuA (XACM_3347).
2. alpha-Isopropylmalate => (2R,3S)-3-Isopropylmalate. alpha-Isopropylmalate <=> 2-Isopropylmaleate + H2O (R03968, EC 4.2.1.33). Catalysed by 3-isopropylmalate/(R)-2-methylmalate dehydratase large subunit: leuC (XACM_3350); 3-isopropylmalate/(R)-2-methylmalate dehydratase small subunit: leuD (XACM_3349). Then: (2R,3S)-3-Isopropylmalate <=> 2-Isopropylmaleate + H2O (R04001, EC 4.2.1.33). Catalysed by 3-isopropylmalate/(R)-2-methylmalate dehydratase large subunit: leuC; 3-isopropylmalate/(R)-2-methylmalate dehydratase small subunit: leuD.
3. (2R,3S)-3-Isopropylmalate <=> 4-Methyl-2-oxopentanoate. (2R,3S)-3-Isopropylmalate + NAD+ <=> (2S)-2-Isopropyl-3-oxosuccinate + NADH + H+ (R04426, EC 1.1.1.85). Catalysed by 3-isopropylmalate dehydrogenase: leuB (XACM_3348). Then: 4-Methyl-2-oxopentanoate + CO2 <=> (2S)-2-Isopropyl-3-oxosuccinate (R01652). Non-enzymatic.

Reaction sequence 45 (genes listed for only part of it):
1. Acetyl-CoA <=> Malonyl-CoA. ATP + Acetyl-CoA + HCO3- <=> ADP + Orthophosphate + Malonyl-CoA (R00742, EC 6.4.1.2). Catalysed by acetyl-CoA carboxylase, biotin carboxylase subunit: accC (XACM_0523); acetyl-CoA carboxylase carboxyl transferase subunit alpha: accA (XACM_1393); acetyl-CoA carboxylase carboxyl transferase subunit beta: accD (XACM_2655); acetyl-CoA carboxylase biotin carboxyl carrier protein: accB (XACM_0525).
2. Malonyl-CoA <=> Malonyl-[acyl-carrier protein]. Malonyl-CoA + Acyl-carrier protein <=> CoA + Malonyl-[acyl-carrier protein] (R01626, EC 2.3.1.39). Catalysed by [acyl-carrier-protein] S-malonyltransferase: mdcH (XACM_0557), fabD (XACM_1091).
3. From the substrate of step 1: Acetyl-CoA <=> Acetyl-[acyl-carrier protein]. Reaction R01624. No gene is listed for this step.
4. Acetyl-[acyl-carrier protein] + Malonyl-[acyl-carrier protein] <=> Acetoacetyl-[acp]. Reaction R04355 (fabF, fabB), as in step 1 of reaction sequence 1.
* Alternative to steps 3-4: Acetyl-CoA + Malonyl-[acyl-carrier protein] <=> Acetoacetyl-[acp]. Acetyl-CoA + Malonyl-[acyl-carrier protein] <=> Acetoacetyl-[acp] + CoA + CO2 (R10707, EC 2.3.1.180). Catalysed by 3-oxoacyl-[acyl-carrier-protein] synthase III: fabH (XACM_1089), fabH (XACM_1988), fabH (XACM_2553).

Reaction sequence 46:
1. D-Glucose 1-phosphate <=> dTDP-glucose. dTTP + D-Glucose 1-phosphate <=> Diphosphate + dTDP-glucose (R02328, EC 2.7.7.24). Catalysed by glucose-1-phosphate thymidylyltransferase: rmlA (XACM_3479).
2. dTDP-glucose <=> dTDP-4-oxo-6-deoxy-D-glucose. dTDP-glucose <=> dTDP-4-oxo-6-deoxy-D-glucose + H2O (R06513, EC 4.2.1.46). Catalysed by dTDP-glucose 4,6-dehydratase: rmlB (XACM_3480).
3. dTDP-4-oxo-6-deoxy-D-glucose <=> dTDP-4-dehydro-beta-L-rhamnose (R06514, EC 5.1.3.13). Catalysed by dTDP-4-dehydrorhamnose 3,5-epimerase: rmlC (XACM_3478).
4. dTDP-4-dehydro-beta-L-rhamnose <=> dTDP-L-rhamnose. dTDP-L-rhamnose + NADP+ <=> dTDP-4-dehydro-beta-L-rhamnose + NADPH + H+ (R02777, EC 1.1.1.133). Catalysed by dTDP-4-dehydrorhamnose reductase: rmlD (XACM_3477).

Reaction sequence 47:
1. Octanoyl-[acp] <=> [Lipoyl-carrier protein E2]-N6-octanoyl-L-lysine. Octanoyl-[acp] + Lipoyl-carrier protein E2 <=> [Lipoyl-carrier protein E2]-N6-octanoyl-L-lysine + Acyl-carrier protein (R12427, EC 2.3.1.181). Catalysed by lipoyl(octanoyl) transferase: lipB (XACM_0672).
2. [Lipoyl-carrier protein E2]-N6-octanoyl-L-lysine <=> Enzyme N6-(dihydrolipoyl)lysine. [Lipoyl-carrier protein E2]-N6-octanoyl-L-lysine + [Fe-S] cluster scaffold protein carrying a [4Fe-4S]2+ cluster + 2 S-Adenosyl-L-methionine + 2 Reduced [2Fe-2S] ferredoxin + 8 H+ <=> Enzyme N6-(dihydrolipoyl)lysine + [Fe-S] cluster scaffold protein + 2 Hydrogen sulfide + 4 Fe2+ + 2 L-Methionine + 2 5'-Deoxyadenosine + 2 Oxidized [2Fe-2S] ferredoxin (R12423, EC 2.8.1.8). Catalysed by lipoyl synthase: lipA (XACM_0673).
3. From the substrate of step 1: Octanoyl-[acp] <=> [Glycine cleavage system H]-N6-octanoyl-L-lysine. Octanoyl-[acp] + Glycine cleavage system H <=> [Glycine cleavage system H]-N6-octanoyl-L-lysine + Acyl-carrier protein (R12428, EC 2.3.1.181). Catalysed by lipoyl(octanoyl) transferase: lipB.
4. [Glycine cleavage system H]-N6-octanoyl-L-lysine <=> Dihydrolipoylprotein. [Glycine cleavage system H]-N6-octanoyl-L-lysine + [Fe-S] cluster scaffold protein carrying a [4Fe-4S]2+ cluster + 2 S-Adenosyl-L-methionine + 2 Reduced [2Fe-2S] ferredoxin + 8 H+ <=> Dihydrolipoylprotein + [Fe-S] cluster scaffold protein + 2 Hydrogen sulfide + 4 Fe2+ + 2 L-Methionine + 2 5'-Deoxyadenosine + 2 Oxidized [2Fe-2S] ferredoxin (R12424, EC 2.8.1.8). Catalysed by lipoyl synthase: lipA.

Reaction sequence 48:
1. Hydroxyproline <=> cis-4-Hydroxy-D-proline (R03296, EC 5.1.1.8). Catalysed by 4-hydroxyproline epimerase: XACM_2531.
2. cis-4-Hydroxy-D-proline <=> 1-Pyrroline-4-hydroxy-2-carboxylate. cis-4-Hydroxy-D-proline + Acceptor <=> 1-Pyrroline-4-hydroxy-2-carboxylate + Reduced acceptor (R11428, EC 1.5.99.-). Catalysed by D-hydroxyproline dehydrogenase subunit beta: XACM_2530; D-hydroxyproline dehydrogenase subunit alpha: XACM_2528; D-hydroxyproline dehydrogenase subunit gamma: XACM_2529.
3. 1-Pyrroline-4-hydroxy-2-carboxylate <=> 2,5-Dioxopentanoate. 1-Pyrroline-4-hydroxy-2-carboxylate + H2O <=> 2,5-Dioxopentanoate + Ammonia (R02280, EC 3.5.4.22). Catalysed by 1-pyrroline-4-hydroxy-2-carboxylate deaminase: dapA2 (XACM_2527).
4. 2,5-Dioxopentanoate <=> 2-Oxoglutarate. 2,5-Dioxopentanoate + NADP+ + H2O <=> 2-Oxoglutarate + NADPH + H+ (R00264, EC 1.2.1.26, 1.2.1.3). Catalysed by aldehyde dehydrogenase (NAD+): XACM_0863, alkH (XACM_4113); 2,5-dioxopentanoate dehydrogenase: XACM_2526.

Name of this pathway: Metabolic pathways - Xanthomonas euvesicatoria pv. citrumelo F1
KEGG pathway xax01100
